Pathway: Metabolic pathways - Alteromonas marina (part 7 of 8)
KEGG pathway amab01100
Organism: Alteromonas marina (Prokaryotes > Bacteria > other Gammaproteobacteria > Alteromonas)
The steps and any description are KEGG's general ones. This genome's genes are matched to them by orthology.
Only part of this genome's gene assignments is listed here.

Further reactions
  L-Serine <=> D-Serine (R00589, EC 5.1.1.10). Catalysed by amino-acid racemase: ACI7YQ_18960.
  L-Serine <=> Dehydroalanine. L-Serine <=> Dehydroalanine + H2O (R00590, EC 4.3.1.17). Catalysed by L-serine dehydratase: ACI7YQ_09565.
  L-Serine <=> 5,10-Methylenetetrahydromethanopterin. L-Serine + 5,6,7,8-Tetrahydromethanopterin <=> 5,10-Methylenetetrahydromethanopterin + Glycine + H2O (R09099, EC 2.1.2.1). Catalysed by glycine hydroxymethyltransferase: glyA.
  Chitobiose <=> N-Acetyl-D-glucosamine. Chitobiose + H2O <=> 2 N-Acetyl-D-glucosamine (R00022, EC 3.2.1.52). Catalysed by beta-N-acetylhexosaminidase: ACI7YQ_02335, nagZ (ACI7YQ_07660); hexosaminidase: ACI7YQ_14255.
  Uroporphyrinogen I <=> Coproporphyrinogen I. Uroporphyrinogen I <=> Coproporphyrinogen I + 4 CO2 (R04972, EC 4.1.1.37). Catalysed by uroporphyrinogen decarboxylase: hemE.
  Heme <=> Heme O. Heme + H2O + trans,trans-Farnesyl diphosphate <=> Heme O + Diphosphate (R07411, EC 2.5.1.141). Catalysed by heme o synthase: cyoE (ACI7YQ_18535), cyoE (ACI7YQ_18990).
  Heme O <=> Heme A. Heme O + H2O + 2 Acceptor <=> Heme A + 2 Reduced acceptor (R07412, EC 1.17.99.9). Catalysed by heme a synthase: ACI7YQ_18995.
  Hydroxyproline <=> L-1-Pyrroline-3-hydroxy-5-carboxylate. Hydroxyproline + NAD+ <=> L-1-Pyrroline-3-hydroxy-5-carboxylate + NADH + H+ (R03291, EC 1.5.1.2). Catalysed by pyrroline-5-carboxylate reductase: proC.
  Hydroxyproline <=> L-1-Pyrroline-3-hydroxy-5-carboxylate. Hydroxyproline + NADP+ <=> L-1-Pyrroline-3-hydroxy-5-carboxylate + NADPH + H+ (R03293, EC 1.5.1.2). Catalysed by pyrroline-5-carboxylate reductase: proC.
  alpha-D-Ribose 1-phosphate <=> D-Ribose 5-phosphate (R01057, EC 5.4.2.2). Catalysed by phosphoglucomutase: pgm.
  UMP <=> UTP. UTP + H2O <=> UMP + Diphosphate (R00662, EC 3.6.1.9). Catalysed by nucleoside triphosphate diphosphatase: mazG.
  UMP <=> Uracil. UMP + Diphosphate <=> Uracil + 5-Phospho-alpha-D-ribose 1-diphosphate (R00966, EC 2.4.2.9). Catalysed by uracil phosphoribosyltransferase: upp (ACI7YQ_13655).
  UMP <=> Uridine. UTP + Uridine <=> UDP + UMP (R00967). Catalysed by uridine kinase: udk.
  UMP <=> Uridine. GTP + Uridine <=> GDP + UMP (R00968, EC 2.7.1.48). Catalysed by uridine kinase: udk.
  UMP <=> Uridine. ITP + Uridine <=> IDP + UMP (R00970). Catalysed by uridine kinase: udk.
  UMP <=> Uridine. dGTP + Uridine <=> dGDP + UMP (R01880). Catalysed by uridine kinase: udk.
  UMP <=> Uridine. dTTP + Uridine <=> dTDP + UMP (R02097). Catalysed by uridine kinase: udk.
  UMP <=> Uridine. dCTP + Uridine <=> dCDP + UMP (R02327). Catalysed by uridine kinase: udk.
  UMP <=> Uridine. dUTP + Uridine <=> dUDP + UMP (R02332). Catalysed by uridine kinase: udk.
  UMP <=> Uracil. UMP + H2O <=> Uracil + D-Ribose 5-phosphate (R12955, EC 3.2.2.10). Catalysed by pyrimidine/purine-5'-nucleotide nucleosidase: ppnN.
  Riboflavin <=> FMN. FMN + H2O <=> Riboflavin + Orthophosphate (R00548, EC 3.1.3.102). Catalysed by FMN hydrolase / 5-amino-6-(5-phospho-D-ribitylamino)uracil phosphatase: ACI7YQ_00975.
  Thiamin diphosphate <=> Thiamin monophosphate. Thiamin diphosphate + H2O <=> Thiamin monophosphate + Orthophosphate (R00615, EC 3.6.1.-). Catalysed by ribosome biogenesis GTPase / thiamine phosphate phosphatase: rsgA.
  Thiamin diphosphate <=> Thiamin triphosphate. Thiamin diphosphate + ADP <=> Thiamin triphosphate + AMP (R11319, EC 2.7.4.3). Catalysed by adenylate kinase: adk.
  Inositol 1-phosphate <=> myo-Inositol. Inositol 1-phosphate + H2O <=> myo-Inositol + Orthophosphate (R01185, EC 3.1.3.25). Catalysed by myo-inositol-1(or 4)-monophosphatase: suhB.
  Triacylated phosphatidyl-myo-inositol monomannoside <=> Triacylated phosphatidyl-myo-inositol dimannoside. GDP-D-mannose + Triacylated phosphatidyl-myo-inositol monomannoside <=> GDP + Triacylated phosphatidyl-myo-inositol dimannoside (R12041, EC 2.4.1.346). Catalysed by phosphatidyl-myo-inositol dimannoside synthase: ACI7YQ_13535.
  Phosphatidyl-myo-inositol monomannoside <=> Phosphatidyl-myo-inositol dimannoside. GDP-D-mannose + Phosphatidyl-myo-inositol monomannoside <=> GDP + Phosphatidyl-myo-inositol dimannoside (R12040, EC 2.4.1.346). Catalysed by phosphatidyl-myo-inositol dimannoside synthase: ACI7YQ_13535.
  Menaquinone <=> Menaquinol. Menaquinone + H+ + NADH <=> Menaquinol + NAD+ (R02964, EC 1.6.5.2). Catalysed by NAD(P)H dehydrogenase (quinone): wrbA (ACI7YQ_10300).
  4-Hydroxybenzaldehyde <=> 4-Cresol. 4-Cresol + 4 Oxidized azurin + H2O <=> 4-Hydroxybenzaldehyde + 4 Reduced azurin + 4 H+ (R02675, EC 1.17.9.1). Catalysed by 4-cresol dehydrogenase (hydroxylating) flavoprotein subunit: ACI7YQ_13375.
  2-Polyprenyl-6-methoxyphenol <=> 2-Polyprenyl-6-methoxy-1,4-benzoquinone. 2-Polyprenyl-6-methoxyphenol + Oxygen <=> 2-Polyprenyl-6-methoxy-1,4-benzoquinone + H2O (R08773, EC 1.14.13.-). Catalysed by 2-octaprenyl-6-methoxyphenol hydroxylase: ACI7YQ_14300.
  2-Polyprenyl-6-methoxy-1,4-benzoquinone <=> 2-Polyprenyl-3-methyl-6-methoxy-1,4-benzoquinone. 2-Polyprenyl-6-methoxy-1,4-benzoquinone + S-Adenosyl-L-methionine <=> 2-Polyprenyl-3-methyl-6-methoxy-1,4-benzoquinone + S-Adenosyl-L-homocysteine (R08774). Catalysed by demethylmenaquinone methyltransferase / 2-methoxy-6-polyprenyl-1,4-benzoquinol methylase: ubiE.
  2-Polyprenyl-3-methyl-6-methoxy-1,4-benzoquinone <=> 2-Polyprenyl-3-methyl-5-hydroxy-6-methoxy-1,4-benzoquinone. 2-Polyprenyl-3-methyl-6-methoxy-1,4-benzoquinone + Reduced acceptor + Oxygen <=> 2-Polyprenyl-3-methyl-5-hydroxy-6-methoxy-1,4-benzoquinone + Acceptor + H2O (R08775, EC 1.14.13.-). Catalysed by 3-demethoxyubiquinol 3-hydroxylase: ACI7YQ_06895; 3-demethoxyubiquinol 3-hydroxylase: ACI7YQ_08355.
  Links Ubiquinol and Ubiquinone. 2 Ubiquinol + Oxygen + 4 H+ <=> 2 Ubiquinone + 2 H2O + 4 H+ (R11325, EC 7.1.1.7). Catalysed by cytochrome bd ubiquinol oxidase subunit I: ACI7YQ_00480, ACI7YQ_17060, ACI7YQ_18110; cytochrome bd ubiquinol oxidase subunit II: cydB (ACI7YQ_00475), ACI7YQ_17065, cydB (ACI7YQ_18105).
  Links Ubiquinol and Ubiquinone. 2 Ubiquinol + Oxygen + 8 H+ <=> 2 Ubiquinone + 2 H2O + 8 H+ (R11335, EC 7.1.1.3). Catalysed by cytochrome o ubiquinol oxidase subunit II: cyoA (ACI7YQ_18555); cytochrome o ubiquinol oxidase subunit I: cyoB (ACI7YQ_18550).
  meso-2,6-Diaminoheptanedioate <=> UDP-N-acetylmuramoyl-L-alanyl-gamma-D-glutamyl-meso-2,6-diaminopimelate. ATP + UDP-N-acetylmuramoyl-L-alanyl-D-glutamate + meso-2,6-Diaminoheptanedioate <=> ADP + Orthophosphate + UDP-N-acetylmuramoyl-L-alanyl-gamma-D-glutamyl-meso-2,6-diaminopimelate (R02788, EC 6.3.2.13). Catalysed by UDP-N-acetylmuramoyl-L-alanyl-D-glutamate--2,6-diaminopimelate ligase: ACI7YQ_14535.
  UDP-N-acetylmuramoyl-L-alanyl-gamma-D-glutamyl-meso-2,6-diaminopimelate <=> UDP-N-acetylmuramoyl-L-alanyl-D-glutamyl-6-carboxy-L-lysyl-D-alanyl-D-alanine. ATP + UDP-N-acetylmuramoyl-L-alanyl-gamma-D-glutamyl-meso-2,6-diaminopimelate + D-Alanyl-D-alanine <=> ADP + Orthophosphate + UDP-N-acetylmuramoyl-L-alanyl-D-glutamyl-6-carboxy-L-lysyl-D-alanyl-D-alanine (R04617, EC 6.3.2.10). Catalysed by UDP-N-acetylmuramoyl-tripeptide--D-alanyl-D-alanine ligase: murF (ACI7YQ_14530).
  UDP-N-acetylmuramoyl-L-alanyl-D-glutamyl-6-carboxy-L-lysyl-D-alanyl-D-alanine <=> Undecaprenyl-diphospho-N-acetylmuramoyl-L-alanyl-D-glutamyl-meso-2,6-diaminopimeloyl-D-alanyl-D-alanine. UDP-N-acetylmuramoyl-L-alanyl-D-glutamyl-6-carboxy-L-lysyl-D-alanyl-D-alanine + di-trans,poly-cis-Undecaprenyl phosphate <=> UMP + Undecaprenyl-diphospho-N-acetylmuramoyl-L-alanyl-D-glutamyl-meso-2,6-diaminopimeloyl-D-alanyl-D-alanine (R05630, EC 2.7.8.13). Catalysed by phospho-N-acetylmuramoyl-pentapeptide-transferase: mraY (ACI7YQ_14525).
  Undecaprenyl-diphospho-N-acetylmuramoyl-L-alanyl-D-glutamyl-meso-2,6-diaminopimeloyl-D-alanyl-D-alanine <=> Undecaprenyl-diphospho-N-acetylmuramoyl-(N-acetylglucosamine)-L-alanyl-D-glutamyl-meso-2,6-diaminopimeloyl-D-alanyl-D-alanine. Undecaprenyl-diphospho-N-acetylmuramoyl-L-alanyl-D-glutamyl-meso-2,6-diaminopimeloyl-D-alanyl-D-alanine + UDP-N-acetyl-alpha-D-glucosamine <=> Undecaprenyl-diphospho-N-acetylmuramoyl-(N-acetylglucosamine)-L-alanyl-D-glutamyl-meso-2,6-diaminopimeloyl-D-alanyl-D-alanine + UDP (R05032, EC 2.4.1.227). Catalysed by UDP-N-acetylglucosamine--N-acetylmuramyl-(pentapeptide) pyrophosphoryl-undecaprenol N-acetylglucosamine transferase: murG (ACI7YQ_14510).
  UDP-glucose <=> D-Glucose 1-phosphate. UDP-glucose + H2O <=> UMP + D-Glucose 1-phosphate (R00287, EC 3.6.1.9). Catalysed by nucleoside triphosphate diphosphatase: mazG.
  Sucrose <=> D-Glucose 1-phosphate. Sucrose + Orthophosphate <=> D-Fructose + D-Glucose 1-phosphate (R00803, EC 2.4.1.7). Catalysed by sucrose phosphorylase: ACI7YQ_10380, gtfA (ACI7YQ_11850).
  Sucrose <=> D-Fructose. Sucrose + Amylose <=> D-Fructose + Amylose (R01823, EC 2.4.1.4). Catalysed by amylosucrase: ACI7YQ_17650.
  UDP-glucose <=> Cellulose. UDP-glucose + Cellulose <=> UDP + Cellulose (R02889, EC 2.4.1.12). Catalysed by cellulose synthase (UDP-forming): bcsA (ACI7YQ_16115).
  Cellobiose <=> D-Glucose. Cellobiose + H2O <=> 2 D-Glucose (R00306, EC 3.2.1.21). Catalysed by beta-glucosidase: ACI7YQ_18065, ACI7YQ_20045; beta-glucosidase: ACI7YQ_18075, ACI7YQ_19310.
  Cellulose <=> Cellodextrin. Cellulose + H2O <=> Cellulose + Cellodextrin (R11307, EC 3.2.1.4). Catalysed by endoglucanase: ACI7YQ_20015.
  Cellodextrin <=> Cellobiose. Cellodextrin + (n-2) H2O <=> (n-2) D-Glucose + Cellobiose (R02887, EC 3.2.1.21). Catalysed by beta-glucosidase: ACI7YQ_18065, ACI7YQ_20045; beta-glucosidase: ACI7YQ_18075, ACI7YQ_19310.
  Cellodextrin <=> Cellobiose (R11308, EC 3.2.1.4). Catalysed by endoglucanase: ACI7YQ_20015.
  beta-D-Glucoside <=> D-Glucose. beta-D-Glucoside + H2O <=> D-Glucose + ROH (R03527, EC 3.2.1.21). Catalysed by beta-glucosidase: ACI7YQ_18065, ACI7YQ_20045; beta-glucosidase: ACI7YQ_18075, ACI7YQ_19310.
  D-Glucuronolactone <=> D-Glucarate. D-Glucuronolactone + NAD+ + 2 H2O <=> D-Glucarate + NADH + H+ (R02957, EC 1.2.1.3). Catalysed by aldehyde dehydrogenase (NAD+): ACI7YQ_02305.
  Indole-3-acetaldehyde <=> Indole-3-acetate. Indole-3-acetaldehyde + NAD+ + H2O <=> Indole-3-acetate + NADH + H+ (R02678, EC 1.2.1.3). Catalysed by aldehyde dehydrogenase (NAD+): ACI7YQ_02305.
  (Indol-3-yl)acetamide <=> Indole-3-acetate. (Indol-3-yl)acetamide + H2O <=> Indole-3-acetate + Ammonia (R03096, EC 3.5.1.4). Catalysed by amidase: ACI7YQ_07435, ACI7YQ_18650.
  L-Formylkynurenine <=> Formylanthranilate. L-Formylkynurenine + H2O <=> Formylanthranilate + L-Alanine (R03936, EC 3.7.1.3). Catalysed by kynureninase: kynU.
  Anthranilate <=> L-Kynurenine. L-Kynurenine + H2O <=> Anthranilate + L-Alanine (R00987, EC 3.7.1.3). Catalysed by kynureninase: kynU.
  3-Hydroxyanthranilate <=> Cinnavalininate. 2 3-Hydroxyanthranilate + 4 Oxygen <=> Cinnavalininate + 2 Superoxide + 2 Hydrogen peroxide + 2 H+ (R02670, EC 1.11.1.21, 1.11.1.6). Catalysed by catalase: ACI7YQ_11705; catalase-peroxidase: katG.
  Nicotinate D-ribonucleotide <=> Deamino-NAD+. Deamino-NAD+ + H2O <=> AMP + Nicotinate D-ribonucleotide (R03004, EC 3.6.1.22, 3.6.1.9). Catalysed by NAD+ diphosphatase: nudC (ACI7YQ_17855); nucleoside triphosphate diphosphatase: mazG.
  NAD+ <=> NADP+. ATP + NAD+ <=> ADP + NADP+ (R00104, EC 2.7.1.23). Catalysed by NAD+ kinase: nadK (ACI7YQ_06715).
  NAD+ <=> NADP+. NADPH + NAD+ <=> NADP+ + NADH (R00112, EC 1.6.1.1). Catalysed by NAD(P) transhydrogenase: sthA (ACI7YQ_15900).
  NAD+ <=> Nicotinamide. NAD+ + Histone N6-acetyl-L-lysine + H2O <=> Nicotinamide + Histone-L-lysine + O-Acetyl-ADP-ribose + H+ (R10633, EC 2.3.1.286). Catalysed by NAD-dependent protein deacetylase/lipoamidase: cobB (ACI7YQ_09920).
  NAD+ <=> Nicotinamide. NAD+ + Protein N6-acetyl-L-lysine + H2O <=> Nicotinamide + Protein lysine + O-Acetyl-ADP-ribose + H+ (R10634, EC 2.3.1.286). Catalysed by NAD-dependent protein deacetylase/lipoamidase: cobB.
  NAD+ <=> NADP+. NADPH + NAD+ + H+ <=> NADP+ + NADH + H+ (R13176, EC 7.1.1.1). Catalysed by proton-translocating NAD(P)+ transhydrogenase subunit alpha: ACI7YQ_18470, ACI7YQ_18475, ACI7YQ_19950, ACI7YQ_19955; proton-translocating NAD(P)+ transhydrogenase subunit beta: ACI7YQ_18465, ACI7YQ_19960.
  dGDP <=> dGTP. dGTP + Pyruvate <=> dGDP + Phosphoenolpyruvate (R01858, EC 2.7.1.40). Catalysed by pyruvate kinase: pyk.
  dGDP <=> dGMP. ATP + dGMP <=> ADP + dGDP (R02090, EC 2.7.4.8). Catalysed by guanylate kinase: gmk.
  dCDP <=> dCMP. ATP + dCMP <=> ADP + dCDP (R01665, EC 2.7.4.25). Catalysed by CMP/dCMP kinase: cmk.
  4-Methyl-2-oxopentanoate <=> L-Leucine. L-Leucine + H2O + NAD+ <=> 4-Methyl-2-oxopentanoate + Ammonia + NADH + H+ (R01088, EC 1.4.1.9). Catalysed by leucine dehydrogenase: ACI7YQ_05315.
  Links Enzyme N6-(lipoyl)lysine + 4-Methyl-2-oxopentanoate and [Dihydrolipoyllysine-residue (2-methylpropanoyl)transferase] S-(3-methylbutanoyl)dihydrolipoyllysine. 4-Methyl-2-oxopentanoate + Enzyme N6-(lipoyl)lysine <=> [Dihydrolipoyllysine-residue (2-methylpropanoyl)transferase] S-(3-methylbutanoyl)dihydrolipoyllysine + CO2 (R01702, EC 1.2.4.4). Catalysed by 2-oxoisovalerate dehydrogenase E1 component subunit alpha: ACI7YQ_09595; 2-oxoisovalerate dehydrogenase E1 component subunit beta: ACI7YQ_09600.
  2-(alpha-D-Mannosyl)-3-phosphoglycerate <=> 2-O-(alpha-D-Mannosyl)-D-glycerate. 2-(alpha-D-Mannosyl)-3-phosphoglycerate + H2O <=> 2-O-(alpha-D-Mannosyl)-D-glycerate + Orthophosphate (R05790, EC 3.1.3.70). Catalysed by mannosyl-3-phosphoglycerate phosphatase: ACI7YQ_10370.
  L-Alanine <=> Pyruvate. L-Alanine + NAD+ + H2O <=> Pyruvate + Ammonia + NADH + H+ (R00396, EC 1.4.1.1). Catalysed by alanine dehydrogenase: ald (ACI7YQ_10140).
  L-Alanine <=> D-Alanine (R00401, EC 5.1.1.1). Catalysed by alanine racemase: alr (ACI7YQ_02355).
  4-Guanidinobutanamide <=> 4-Guanidinobutanoate. 4-Guanidinobutanamide + H2O <=> 4-Guanidinobutanoate + Ammonia (R03180, EC 3.5.1.4). Catalysed by amidase: ACI7YQ_07435, ACI7YQ_18650.
  L-Arginine <=> D-Arginine (R00567, EC 5.1.1.10). Catalysed by amino-acid racemase: ACI7YQ_18960.
  D-Arginine <=> 5-Guanidino-2-oxopentanoate. D-Arginine + 2-Oxo acid <=> 5-Guanidino-2-oxopentanoate + D-Amino acid (R02924, EC 2.6.1.21). Catalysed by D-alanine transaminase: ACI7YQ_10810.
  Indole <=> L-Tryptophan. L-Serine + Indole <=> L-Tryptophan + H2O (R00674, EC 4.2.1.20). Catalysed by tryptophan synthase alpha chain: trpA; tryptophan synthase beta chain: trpB.
  Pyridoxal phosphate <=> Pyridoxamine phosphate. Pyridoxamine phosphate + H2O + Oxygen <=> Pyridoxal phosphate + Ammonia + Hydrogen peroxide (R00277, EC 1.4.3.5). Catalysed by pyridoxamine 5'-phosphate oxidase: ACI7YQ_08130, pdxH.
  2-Dehydro-3-deoxy-D-gluconate <=> (4S)-4,6-Dihydroxy-2,5-dioxohexanoate. 2-Dehydro-3-deoxy-D-gluconate + NAD+ <=> (4S)-4,6-Dihydroxy-2,5-dioxohexanoate + NADH + H+ (R01542, EC 1.1.1.127). Catalysed by 2-dehydro-3-deoxy-D-gluconate 5-dehydrogenase: ACI7YQ_20195.
  O-Phospho-L-serine <=> L-Cysteine. O-Phospho-L-serine + Hydrogen sulfide <=> L-Cysteine + Orthophosphate (R07274, EC 2.5.1.47). Catalysed by cysteine synthase: cysK.
  Thymine <=> Thymidine. Thymidine + Orthophosphate <=> Thymine + 2-Deoxy-D-ribose 1-phosphate (R01570, EC 2.4.2.2). Catalysed by purine/pyrimidine-nucleoside phosphorylase: ACI7YQ_05140.
  Thymidine <=> dTMP. ATP + Thymidine <=> ADP + dTMP (R01567, EC 2.7.1.21). Catalysed by thymidine kinase: ACI7YQ_13645.
  dTTP <=> dTMP. dTTP + H2O <=> dTMP + Diphosphate (R11323, EC 3.6.1.9). Catalysed by nucleoside triphosphate diphosphatase: mazG.
  dTMP <=> Thymine. dTMP + H2O <=> Thymine + 2-Deoxy-D-ribose 1-phosphate (R12956, EC 3.2.2.10). Catalysed by pyrimidine/purine-5'-nucleotide nucleosidase: ppnN.
  Thymidine <=> dTMP. dTMP + H2O <=> Thymidine + Orthophosphate (R01569, EC 3.1.3.89). Catalysed by 5'-deoxynucleotidase: yfbR.
  7,8-Diaminononanoate <=> 8-Amino-7-(carboxyamino)nonanoate. 7,8-Diaminononanoate + CO2 <=> 8-Amino-7-(carboxyamino)nonanoate (R12933, EC 6.3.3.3). Catalysed by dethiobiotin synthetase: bioD.
  3-Hydroxypimeloyl-CoA <=> 3-Oxopimeloyl-CoA. 3-Hydroxypimeloyl-CoA + NAD+ <=> 3-Oxopimeloyl-CoA + NADH + H+ (R05305, EC 1.1.1.35). Catalysed by 3-hydroxyacyl-CoA dehydrogenase / enoyl-CoA hydratase / 3-hydroxybutyryl-CoA epimerase: fadJ; 3-hydroxyacyl-CoA dehydrogenase / enoyl-CoA hydratase / 3-hydroxybutyryl-CoA epimerase / enoyl-CoA isomerase: fadB; 3-hydroxyacyl-CoA dehydrogenase: ACI7YQ_08170.
  3-Oxopimeloyl-CoA <=> Glutaryl-CoA. 3-Oxopimeloyl-CoA + CoA <=> Glutaryl-CoA + Acetyl-CoA (R05586, EC 2.3.1.16). Catalysed by acetyl-CoA acyltransferase: fadA, fadI, ACI7YQ_08175.
  Biotin <=> Biotinyl-5'-AMP. ATP + Biotin <=> Diphosphate + Biotinyl-5'-AMP (R01074, EC 6.3.4.15). Catalysed by BirA family transcriptional regulator, biotin operon repressor / biotin---[acetyl-CoA-carboxylase] ligase: birA (ACI7YQ_16610).
  Biotinyl-5'-AMP <=> Holo-[carboxylase]. Biotinyl-5'-AMP + Apo-[carboxylase] <=> AMP + Holo-[carboxylase] (R05145, EC 6.3.4.15). Catalysed by BirA family transcriptional regulator, biotin operon repressor / biotin---[acetyl-CoA-carboxylase] ligase: birA.
  Allantoate <=> (S)-Ureidoglycine. Allantoate + H2O <=> (S)-Ureidoglycine + Ammonia + CO2 (R02423, EC 3.5.3.9). Catalysed by allantoate deiminase: ACI7YQ_07415.
  HCO3- <=> CO2. HCO3- + H+ <=> CO2 + H2O (R10092, EC 4.2.1.1). Catalysed by carbonic anhydrase: ACI7YQ_05160.
  (S)-Ureidoglycine <=> Glycine. (S)-Ureidoglycine + Glyoxylate <=> Glycine + Oxalureate (R10908, EC 2.6.1.112). Catalysed by (S)-ureidoglycine---glyoxylate transaminase: ACI7YQ_07420.
  Maltose <=> D-Glucose. Amylose + n D-Glucose <=> n Maltose (R05196, EC 2.4.1.25). Catalysed by 4-alpha-glucanotransferase: malQ.
  7,8-Dihydrobiopterin <=> Biopterin. 7,8-Dihydrobiopterin + NADP+ <=> Biopterin + NADPH + H+ (R12644, EC 1.5.1.33). Catalysed by pteridine reductase: ACI7YQ_07465.
  Tetrahydrobiopterin <=> Biopterin. Tetrahydrobiopterin + 2 NADP+ <=> Biopterin + 2 NADPH + 2 H+ (R01812, EC 1.5.1.33). Catalysed by pteridine reductase: ACI7YQ_07465.
  Tetrahydrobiopterin <=> 4a-Hydroxytetrahydrobiopterin. L-Phenylalanine + Tetrahydrobiopterin + Oxygen <=> L-Tyrosine + 4a-Hydroxytetrahydrobiopterin (R07211, EC 1.14.16.1). Catalysed by phenylalanine-4-hydroxylase: phhA.
  4a-Hydroxytetrahydrobiopterin <=> Dihydrobiopterin. 4a-Hydroxytetrahydrobiopterin <=> Dihydrobiopterin + H2O (R04734, EC 4.2.1.96). Catalysed by 4a-hydroxytetrahydrobiopterin dehydratase: ACI7YQ_08230.
  Tetrahydrobiopterin <=> 7,8-Dihydrobiopterin. Tetrahydrobiopterin + NADP+ <=> 7,8-Dihydrobiopterin + NADPH + H+ (R11765, EC 1.5.1.3, 1.5.1.33). Catalysed by dihydrofolate reductase: folA; pteridine reductase: ACI7YQ_07465.
  Naringenin 7-O-beta-D-glucoside <=> Naringin. Naringin + H2O <=> Naringenin 7-O-beta-D-glucoside + beta-L-Rhamnose (R13064, EC 3.2.1.40). Catalysed by alpha-L-rhamnosidase: ACI7YQ_19500, ACI7YQ_19600, ACI7YQ_19860, ACI7YQ_20000.
  Naringenin <=> Naringenin 7-O-beta-D-glucoside. Naringenin 7-O-beta-D-glucoside + H2O <=> Naringenin + beta-D-Glucose (R13081, EC 3.2.1.21). Catalysed by beta-glucosidase: ACI7YQ_18065, ACI7YQ_20045; beta-glucosidase: ACI7YQ_18075, ACI7YQ_19310.
  (S)-4-Hydroxymandelonitrile <=> Dhurrin. Dhurrin + H2O <=> (S)-4-Hydroxymandelonitrile + beta-D-Glucose (R10035, EC 3.2.1.21). Catalysed by beta-glucosidase: ACI7YQ_18065, ACI7YQ_20045; beta-glucosidase: ACI7YQ_18075, ACI7YQ_19310.
  Reduced FMN <=> Prenylated FMNH2. Dimethylallyl phosphate + Reduced FMN <=> Prenylated FMNH2 + Orthophosphate (R11225, EC 2.5.1.129). Catalysed by flavin prenyltransferase: ACI7YQ_01025.
  S-(Hydroxymethyl)glutathione <=> S-Formylglutathione. S-(Hydroxymethyl)glutathione + NAD+ <=> S-Formylglutathione + NADH + H+ (R06983, EC 1.1.1.284). Catalysed by S-(hydroxymethyl)glutathione dehydrogenase / alcohol dehydrogenase: ACI7YQ_14835.
  S-Formylglutathione <=> Formate. S-Formylglutathione + H2O <=> Formate + Glutathione (R00527, EC 3.1.2.12). Catalysed by S-formylglutathione hydrolase: fghA (ACI7YQ_16010).
  Molybdoenzyme molybdenum cofactor <=> Guanylyl molybdenum cofactor. Molybdoenzyme molybdenum cofactor + GTP <=> Guanylyl molybdenum cofactor + Diphosphate (R11581, EC 2.7.7.77). Catalysed by molybdenum cofactor guanylyltransferase: ACI7YQ_07985.
  Ureidoacrylate <=> Aminoacrylate. Ureidoacrylate + H2O <=> Aminoacrylate + Carbamate (R09980, EC 3.5.1.110). Catalysed by ureidoacrylate peracid hydrolase: rutB.
  5-Oxoproline <=> L-Glutamate. ATP + 5-Oxoproline + 2 H2O <=> ADP + Orthophosphate + L-Glutamate (R00251, EC 3.5.2.9). Catalysed by 5-oxoprolinase (ATP-hydrolysing) subunit A: ACI7YQ_10825.
  Propanoate <=> Propanoyl-CoA. ATP + Propanoate + CoA <=> AMP + Diphosphate + Propanoyl-CoA (R00925, EC 6.2.1.1, 6.2.1.17). Catalysed by acetyl-CoA synthetase: acs; propionyl-CoA synthetase: ACI7YQ_06795.
  Propanoate <=> Propanoyl phosphate. ATP + Propanoate <=> ADP + Propanoyl phosphate (R01353, EC 2.7.2.1). Catalysed by acetate kinase: ACI7YQ_06850.
  D-Tagatose 6-phosphate <=> D-Tagatose 1,6-bisphosphate. D-Tagatose 6-phosphate + ATP <=> D-Tagatose 1,6-bisphosphate + ADP (R03236, EC 2.7.1.11). Catalysed by 6-phosphofructokinase 1: ACI7YQ_09485.
  D-Tagatose 6-phosphate <=> D-Tagatose 1,6-bisphosphate. CTP + D-Tagatose 6-phosphate <=> CDP + D-Tagatose 1,6-bisphosphate (R03237, EC 2.7.1.11). Catalysed by 6-phosphofructokinase 1: ACI7YQ_09485.
  D-Tagatose 6-phosphate <=> D-Tagatose 1,6-bisphosphate. UTP + D-Tagatose 6-phosphate <=> UDP + D-Tagatose 1,6-bisphosphate (R03238, EC 2.7.1.11). Catalysed by 6-phosphofructokinase 1: ACI7YQ_09485.
  D-Tagatose 6-phosphate <=> D-Tagatose 1,6-bisphosphate. ITP + D-Tagatose 6-phosphate <=> IDP + D-Tagatose 1,6-bisphosphate (R03239, EC 2.7.1.11). Catalysed by 6-phosphofructokinase 1: ACI7YQ_09485.
  myo-Inositol 4-phosphate <=> myo-Inositol. myo-Inositol 4-phosphate + H2O <=> myo-Inositol + Orthophosphate (R01186, EC 3.1.3.25). Catalysed by myo-inositol-1(or 4)-monophosphatase: suhB.
  Agmatine <=> N-Carbamoylputrescine. Agmatine + H2O <=> N-Carbamoylputrescine + Ammonia (R01416, EC 3.5.3.12). Catalysed by agmatine deiminase: ACI7YQ_17670.
  N-Carbamoylputrescine <=> Putrescine. N-Carbamoylputrescine + H2O <=> Putrescine + CO2 + Ammonia (R01152, EC 3.5.1.53). Catalysed by N-carbamoylputrescine amidase: ACI7YQ_17675.
  4-Aminobutyraldehyde <=> 4-Aminobutanoate. 4-Aminobutyraldehyde + NADP+ + H2O <=> 4-Aminobutanoate + NADPH + H+ (R01986, EC 1.2.1.3). Catalysed by aldehyde dehydrogenase (NAD+): ACI7YQ_02305.
  4-Aminobutyraldehyde <=> 4-Aminobutanoate. 4-Aminobutyraldehyde + NAD+ + H2O <=> 4-Aminobutanoate + NADH + H+ (R02549, EC 1.2.1.3). Catalysed by aldehyde dehydrogenase (NAD+): ACI7YQ_02305.
  Agmatine <=> N1-[(S)-3-amino-3-carboxypropyl]agmatine. N1-[(S)-3-amino-3-carboxypropyl]agmatine + NADP+ + H2O <=> Agmatine + L-Aspartate 4-semialdehyde + NADPH + H+ (R13291, EC 1.5.1.55). Catalysed by carboxyaminopropylagmatine dehydrogenase: ACI7YQ_14930.
  N1-[(S)-3-amino-3-carboxypropyl]agmatine <=> N1-(3-Aminopropyl)agmatine. N1-[(S)-3-amino-3-carboxypropyl]agmatine <=> N1-(3-Aminopropyl)agmatine + CO2 (R13284, EC 4.1.1.127). Catalysed by carboxyaminopropylagmatine decarboxylase: nspC (ACI7YQ_14935).
  3,4-Dihydroxymandelaldehyde <=> 3,4-Dihydroxyphenylethyleneglycol. 3,4-Dihydroxyphenylethyleneglycol + NAD+ <=> 3,4-Dihydroxymandelaldehyde + NADH + H+ (R04880, EC 1.1.1.1). Catalysed by S-(hydroxymethyl)glutathione dehydrogenase / alcohol dehydrogenase: ACI7YQ_14835.
  L-Glutamate 5-semialdehyde <=> L-Glutamate. L-Glutamate 5-semialdehyde + NAD+ + H2O <=> L-Glutamate + NADH + H+ (R00245, EC 1.2.1.88). Catalysed by RHH-type transcriptional regulator, proline utilization regulon repressor / proline dehydrogenase / delta 1-pyrroline-5-carboxylate dehydrogenase: putA.
  3'-Phosphoadenylyl sulfate <=> Adenylyl sulfate. 3'-Phosphoadenylyl sulfate + H2O <=> Adenylyl sulfate + Orthophosphate (R00508, EC 3.1.3.7). Catalysed by 3'(2'), 5'-bisphosphate nucleotidase: cysQ (ACI7YQ_05845), cysQ (ACI7YQ_18835).
  Parapyruvate <=> Pyruvate. Parapyruvate <=> 2 Pyruvate (R00008, EC 4.1.3.17). Catalysed by 4-hydroxy-4-methyl-2-oxoglutarate aldolase: ACI7YQ_17590.
  Lactose <=> alpha-D-Glucose + D-Galactose. Lactose + H2O <=> alpha-D-Glucose + D-Galactose (R01678, EC 3.2.1.23). Catalysed by beta-galactosidase: ACI7YQ_01330, ACI7YQ_19615.
  Raffinose <=> Sucrose. Raffinose + H2O <=> D-Galactose + Sucrose (R01103, EC 3.2.1.22). Catalysed by alpha-galactosidase: ACI7YQ_01140.
  Melibiose <=> D-Glucose. Melibiose + H2O <=> D-Galactose + D-Glucose (R01101, EC 3.2.1.22). Catalysed by alpha-galactosidase: ACI7YQ_01140.
  D-Gal alpha 1->6D-Gal alpha 1->6D-Glucose <=> D-Galactose. D-Gal alpha 1->6D-Gal alpha 1->6D-Glucose + H2O <=> D-Galactose + Melibiose (R05549, EC 3.2.1.22). Catalysed by alpha-galactosidase: ACI7YQ_01140.
  Raffinose <=> Stachyose. Stachyose + H2O <=> Raffinose + D-Galactose (R03634, EC 3.2.1.22). Catalysed by alpha-galactosidase: ACI7YQ_01140.
  sn-Glycerol 3-phosphate <=> Glycerone phosphate. sn-Glycerol 3-phosphate + NAD+ <=> Glycerone phosphate + NADH + H+ (R00842, EC 1.1.1.94). Catalysed by glycerol-3-phosphate dehydrogenase (NAD(P)+): gpsA (ACI7YQ_02065).
  sn-Glycerol 3-phosphate <=> Glycerone phosphate. sn-Glycerol 3-phosphate + NADP+ <=> Glycerone phosphate + NADPH + H+ (R00844, EC 1.1.1.94). Catalysed by glycerol-3-phosphate dehydrogenase (NAD(P)+): gpsA.
  sn-Glycerol 3-phosphate <=> Glycerol. ATP + Glycerol <=> ADP + sn-Glycerol 3-phosphate (R00847, EC 2.7.1.30). Catalysed by glycerol kinase: glpK (ACI7YQ_01165).
  sn-Glycerol 3-phosphate <=> Glycerone phosphate. sn-Glycerol 3-phosphate + FAD <=> Glycerone phosphate + FADH2 (R00848, EC 1.1.5.3). Catalysed by glycerol-3-phosphate dehydrogenase: glpD (ACI7YQ_01175).
  sn-Glycerol 3-phosphate <=> 1-Acyl-sn-glycerol 3-phosphate. Acyl phosphate + sn-Glycerol 3-phosphate <=> 1-Acyl-sn-glycerol 3-phosphate + Orthophosphate (R12241, EC 2.3.1.275). Catalysed by acyl phosphate:glycerol-3-phosphate acyltransferase: plsY (ACI7YQ_03110).
  1-Organyl-2-lyso-sn-glycero-3-phosphocholine <=> 1-Radyl-2-acyl-sn-glycero-3-phosphocholine. 1-Radyl-2-acyl-sn-glycero-3-phosphocholine + H2O <=> 1-Organyl-2-lyso-sn-glycero-3-phosphocholine + Carboxylate (R07387, EC 3.1.1.4). Catalysed by phospholipase A1/A2: ACI7YQ_13040; TAG lipase / steryl ester hydrolase / phospholipase A2 / LPA acyltransferase: ACI7YQ_12155.
  1,2-Diacyl-sn-glycerol <=> Phosphatidate. ATP + 1,2-Diacyl-sn-glycerol <=> ADP + Phosphatidate (R02240, EC 2.7.1.107). Catalysed by diacylglycerol kinase (ATP): ACI7YQ_03810, ACI7YQ_09800; diacylglycerol kinase (ATP): ACI7YQ_08880.
  N-Acetyl-D-glucosamine 6-phosphate <=> D-Glucosamine 6-phosphate. N-Acetyl-D-glucosamine 6-phosphate + H2O <=> D-Glucosamine 6-phosphate + Acetate (R02059, EC 3.5.1.25). Catalysed by N-acetylglucosamine-6-phosphate deacetylase: nagA (ACI7YQ_14240).
  N-Acetyl-D-glucosamine 6-phosphate <=> N-Acetylmuramic acid 6-phosphate. (R)-Lactate + N-Acetyl-D-glucosamine 6-phosphate <=> N-Acetylmuramic acid 6-phosphate + H2O (R08555, EC 4.2.1.126). Catalysed by N-acetylmuramic acid 6-phosphate etherase: murQ (ACI7YQ_02350).
  Phytic acid <=> D-myo-Inositol 1,2,4,5,6-pentakisphosphate. Phytic acid + H2O <=> D-myo-Inositol 1,2,4,5,6-pentakisphosphate + Orthophosphate (R03371, EC 3.1.3.8). Catalysed by 3-phytase: ACI7YQ_07845.
  Lactosylceramide <=> Globotriaosylceramide. H2O + Globotriaosylceramide <=> D-Galactose + Lactosylceramide (R05961, EC 3.2.1.22). Catalysed by alpha-galactosidase: ACI7YQ_01140.
  Globotriaosylceramide <=> Globoside. H2O + Globoside <=> N-Acetyl-D-galactosamine + Globotriaosylceramide (R05963, EC 3.2.1.52). Catalysed by hexosaminidase: ACI7YQ_14255.
  GM3 <=> GM2. GM2 + H2O <=> GM3 + N-Acetyl-D-galactosamine (R06004, EC 3.2.1.52). Catalysed by hexosaminidase: ACI7YQ_14255.
  5-Dehydro-4-deoxy-D-glucuronate <=> (4S)-4,6-Dihydroxy-2,5-dioxohexanoate (R04383, EC 5.3.1.17). Catalysed by 4-deoxy-L-threo-5-hexosulose-uronate ketol-isomerase: kduI (ACI7YQ_20200).
  4-Deoxy-L-threo-hex-4-enopyranuronate <=> 5-Dehydro-4-deoxy-D-glucuronate (R13196, EC 4.2.99.25). Catalysed by unsaturated pyranuronate lyase: ACI7YQ_19825.
  CDP-diacylglycerol <=> Phosphatidylglycerophosphate. CDP-diacylglycerol + sn-Glycerol 3-phosphate <=> CMP + Phosphatidylglycerophosphate (R01801, EC 2.7.8.5). Catalysed by CDP-diacylglycerol---glycerol-3-phosphate 3-phosphatidyltransferase: pgsA (ACI7YQ_10005).
